Biosynthesis of various plant secondary metabolites - Sulfobacillus acidophilus DSM 10332
KEGG pathway sap00999
Organism: Sulfobacillus acidophilus DSM 10332 (Prokaryotes > Bacteria > Clostridia > Sulfobacillus)
The steps and any description are KEGG's general ones. This genome's genes are matched to them by orthology.
Class: Metabolism > Biosynthesis of other secondary metabolites

[Reactions]
- L-Methionine => S-Adenosyl-L-methionine. Orthophosphate + Diphosphate + S-Adenosyl-L-methionine <=> ATP + L-Methionine + H2O (R00177, EC 2.5.1.6). Catalysed by S-adenosylmethionine synthetase: Sulac_2822.
- cis-beta-D-Glucosyl-2-hydroxycinnamate => cis-2-Hydroxycinnamate. cis-beta-D-Glucosyl-2-hydroxycinnamate + H2O <=> cis-2-Hydroxycinnamate + D-Glucose (R04998, EC 3.2.1.21). Catalysed by beta-glucosidase: Sulac_2130, Sulac_3255.
